Tryptophan synthesis in Kineococcus radiotolerans SRS30216 = ATCC BAA-149
Subsystem of Kineococcus radiotolerans SRS30216 SEED model (ModelSEED/ProjectNotebooks), a genome-scale metabolic model of Kineococcus radiotolerans SRS30216 = ATCC BAA-149. It holds 6 reactions and 5 genes.

reaction | equation | compartment | EC | gene rule | PMID
1-(2-Carboxyphenylamino)-1-deoxy-D-ribulose-5-phosphate | H+ + 1-(2-carboxyphenylamino)-1-deoxyribulose 5-phosphate => H2O + CO2 + Indoleglycerol phosphate | cytosol | 4.1.1.48 | peg.2287 | -
L-Serine hydro-lyase (adding indoleglycerol-phosphate) | L-Serine + Indoleglycerol phosphate <=> H2O + L-Tryptophan + Glyceraldehyde3-phosphate | cytosol | 4.2.1.20 | peg.2288 and peg.2289 | -
L-Serine hydro-lyase (adding indoleglycerol-phosphate) | L-Serine + indol <=> H2O + L-Tryptophan | cytosol | 4.2.1.20 | peg.2288 and peg.2289 | -
(1S,2R)-1-C-(indol-3-yl)glycerol 3-phosphate | Indoleglycerol phosphate <=> Glyceraldehyde3-phosphate + indol | cytosol | 4.1.2.8 | peg.2288 and peg.2289 | -
N-(5'-Phospho-D-ribosylformimino)-5-amino-1- | phosphoribosylformiminoaicar-phosphate <=> phosphoribulosylformimino-AICAR-phosphate | cytosol | 5.3.1.16 | peg.2458 | -
N-(5-Phospho-D-ribosyl)anthranilate:pyrophosphate | Anthranilate + PRPP => PPi + N-5-phosphoribosyl-anthranilate | cytosol | 2.4.2.18 | peg.2048 | -